A KEGG organism pathway
Organism: Curtobacterium sp. TXMA1 (Prokaryotes > Bacteria > Actinomycetota > Curtobacterium)
The steps and any description are KEGG's general ones. This genome's genes are matched to them by orthology.
Only part of this genome's gene assignments is listed here.

## Reactions
Catechol => 2-Hydroxymuconate semialdehyde. Catechol + Oxygen <=> 2-Hydroxymuconate semialdehyde (R00816, EC 1.13.11.2). Catalysed by catechol 2,3-dioxygenase: LCG91_02835.
4-Methylcatechol => 2-Hydroxy-5-methyl-cis,cis-muconic semialdehyde. 4-Methylcatechol + Oxygen <=> 2-Hydroxy-5-methyl-cis,cis-muconic semialdehyde (R05295, EC 1.13.11.2). Catalysed by catechol 2,3-dioxygenase: LCG91_02835.
2,3-Dihydroxytoluene => 2-Hydroxy-6-keto-2,4-heptadienoate. 2,3-Dihydroxytoluene + Oxygen <=> 2-Hydroxy-6-keto-2,4-heptadienoate (R04089, EC 1.13.11.2). Catalysed by catechol 2,3-dioxygenase: LCG91_02835.
3-Vinylcatechol => 2-Hydroxy-6-oxoocta-2,4,7-trienoate. 3-Vinylcatechol + Oxygen <=> 2-Hydroxy-6-oxoocta-2,4,7-trienoate (R05404, EC 1.13.11.2). Catalysed by catechol 2,3-dioxygenase: LCG91_02835.

This pathway is Degradation of aromatic compounds - Curtobacterium sp. TXMA1.
KEGG pathway curt01220
Class: Pathway map

Microorganisms are known to be capable of degrading diverse chemical substances including man-made chemicals in the environment that are mostly aromatic compounds. This diagram illustrates combination patterns of reaction modules for biodegradation of aromatic compounds, consisting of three main types of ring dihydroxylation modules, followed by meta- or ortho-cleavage modules, together with an optional preprocessing module for converting methyl group to carboxyl group on the aromatic ring.
